De Novo Triacylglycerol Biosynthesis TG(8:0/17:0/a-17:0) (SMP0102841, PW103881)

Organism: Mus musculus
Category: Metabolic
Propagated by homology from PW038158

Summary:
A triglyceride (TG, triacylglycerol, TAG, or triacylglyceride) is an ester derived from glycerol and three fatty acids. Triglycerides are the main constituents of body fat in humans and other animals, as well as vegetable fat. They are also present in the blood to enable the bidirectional transference of adipose fat and blood glucose from the liver, and are a major component of human skin oils (Wikipedia). De novo biosynthesis of triglycerides is also known as the phosphatidic acid pathway, and it is mainly associated with the liver and adipose tissue. All membrane-localized enzymes are coloured dark green in the image. First, dihydroxyacetone phosphate (or glycerone phosphate) from glycolysis is used by the cytosolic enzyme glycerol-3-phosphate dehydrogenase [NAD(+)] to synthesize sn-glycerol 3-phosphate. Second, the mitochondrial outer membrane enzyme glycerol-3-phosphate acyltransferase esterifies an acyl-group to the sn-1 position of sn-glycerol 3-phosphate to form 1-acyl-sn-glycerol 3-phosphate (lysophosphatidic acid or LPA). The next three steps are localized to the endoplasmic reticulum membrane. The enzyme 1-acyl-sn-glycerol-3-phosphate acyltransferase converts LPA into phosphatidic acid (1,2-diacyl-sn-glycerol 3-phosphate) by esterifying an acyl-group to the sn-2 position of the glycerol backbone. Next, magnesium-dependent phosphatidate phosphatase catalyzes the conversion of phosphatidic acid into diacylglycerol. Last, the enzyme diacylglycerol O-acyltransferase synthesizes triacylglycerol from diacylglycerol and a fatty acyl-CoA.

Proteins:
Diacylglycerol O-acyltransferase 1 (Dgat1, Q9Z2A7); Glycerol-3-phosphate acyltransferase 1, mitochondrial (Gpam, Q61586); Phosphatidate phosphatase LPIN1 (Lpin1, Q91ZP3); 1-acyl-sn-glycerol-3-phosphate acyltransferase beta (Agpat2, Q8K3K7); Glycerol-3-phosphate dehydrogenase [NAD(+)], cytoplasmic (Gpd1, P13707)

Metabolites:
Anteisoheptadecanoyl-CoA; Coenzyme A; DG(8:0/17:0/0:0); Dihydroxyacetone phosphate; Glycerol 3-phosphate; Heptadecanoyl-CoA; Hydrogen Ion; LPA(8:0/0:0); NAD; NADH; Octanoyl-CoA; PA(8:0/17:0); Phosphate; TG(8:0/17:0/a-17:0); Water

Reactions and transport:
1. NADH + Dihydroxyacetone phosphate + Hydrogen Ion => NAD + Glycerol 3-phosphate; enzyme: Glycerol-3-phosphate dehydrogenase [NAD(+)], cytoplasmic (Gpd1)
2. Octanoyl-CoA + Glycerol 3-phosphate => Coenzyme A + LPA(8:0/0:0); enzyme: Glycerol-3-phosphate acyltransferase 1, mitochondrial (Gpam)
3. Transport: LPA(8:0/0:0) [Mitochondrial Outer Membrane] => LPA(8:0/0:0) [Endoplasmic Reticulum Membrane]
4. LPA(8:0/0:0) + Heptadecanoyl-CoA => Coenzyme A + PA(8:0/17:0); enzyme: 1-acyl-sn-glycerol-3-phosphate acyltransferase beta (Agpat2)
5. Water + PA(8:0/17:0) => Phosphate + DG(8:0/17:0/0:0); enzyme: Phosphatidate phosphatase LPIN1 (Lpin1)
6. Anteisoheptadecanoyl-CoA + DG(8:0/17:0/0:0) => Coenzyme A + TG(8:0/17:0/a-17:0); enzyme: Diacylglycerol O-acyltransferase 1 (Dgat1)

Linked pathways:
Glycolysis via Dihydroxyacetone phosphate

References:
PMID 8944226